One subsystem of Streptococcus pneumoniae D39 Genome-Scale Metabolic Model (khoa-yelo/StrPne), a genome-scale metabolic model of Streptococcus pneumoniae D39: 19 reactions and 20 genes.
The model file names no subsystems; reactions are grouped by the subsystem or pathway that their identifiers have in BiGG, VMH, KEGG or MetaCyc, so a group may be only a fragment of its pathway.

1. Isoleucyl-tRNA synthetase, EC 6.1.1.5
   ATP + L-Isoleucine + tRNA(Ile) => AMP + L-Isoleucyl-tRNA(Ile) + Diphosphate  (cytosol)
   Genes: SPD_1472

2. Aspartyl-tRNA synthetase, EC 6.1.1.12
   L-Aspartate + ATP + tRNA(Asp) => AMP + L-Aspartyl-tRNA(Asp) + Diphosphate  (cytosol)
   Genes: SPD_1941

3. Asparaginyl-tRNA synthetase, EC 6.1.1.22
   L-Asparagine + ATP + tRNA(Asn) => AMP + L-Asparaginyl-tRNA(Asn) + Diphosphate  (cytosol)
   Genes: SPD_1371

4. Alanyl-tRNA synthetase, EC 6.1.1.7
   L-Alanine + ATP + tRNA(Ala) => L-Alanyl-tRNA(Ala) + AMP + Diphosphate  (cytosol)
   Genes: SPD_1216

5. Lysyl-tRNA synthetase, EC 6.1.1.6
   ATP + L-Lysine + tRNA(Lys) => AMP + L-Lysine-tRNA (Lys) + Diphosphate  (cytosol)
   Genes: SPD_0620

6. Arginyl-tRNA synthetase, EC 6.1.1.19
   L-Arginine + ATP + tRNA(Arg) => AMP + L-Arginyl-tRNA(Arg) + Diphosphate  (cytosol)
   Genes: SPD_1905

7. Methionyl-tRNA synthetase, EC 6.1.1.10
   ATP + L-Methionine + tRNA(Met) => AMP + L-Methionyl-tRNA (Met) + Diphosphate  (cytosol)
   Genes: SPD_0689

8. Methionyl-tRNA formyltransferase, EC 2.1.2.9
   L-Methionyl-tRNA (Met) + 10-Formyltetrahydrofolate => N-Formylmethionyl-tRNA + H+ + 5,6,7,8-Tetrahydrofolate  (cytosol)
   Genes: SPD_1545

9. Phenylalanyl-tRNA synthetase, EC 6.1.1.20
   ATP + L-Phenylalanine + tRNA(Phe) => AMP + L-Phenylalanyl-tRNA(Phe) + Diphosphate  (cytosol)
   Genes: SPD_0504

10. Prolyl-tRNA synthetase, EC 6.1.1.15
   ATP + L-Proline + tRNA(Pro) => AMP + Diphosphate + L-Prolyl-tRNA(Pro)  (cytosol)
   Genes: SPD_0246

11. Seryl-tRNA synthetase, EC 6.1.1.11
   ATP + L-Serine + tRNA(Ser) => AMP + Diphosphate + L-Seryl-tRNA(Ser)  (cytosol)
   Genes: SPD_0375

12. Threonyl-tRNA synthetase, EC 6.1.1.3
   ATP + L-Threonine + tRNA(Thr) => AMP + Diphosphate + L-Threonyl-tRNA(Thr)  (cytosol)
   Genes: SPD_1444

13. Tryptophanyl-tRNA synthetase, EC 6.1.1.2
   ATP + tRNA(Trp) + L-Tryptophan => AMP + Diphosphate + L-Tryptophanyl-tRNA(Trp)  (cytosol)
   Genes: SPD_2056

14. Tyrosyl-tRNA synthetase, EC 6.1.1.1
   L-Tyrosine + ATP + tRNA(Tyr) => AMP + Diphosphate + L-Tyrosyl-tRNA(Tyr)  (cytosol)
   Genes: SPD_1926

15. Valyl-tRNA synthetase, EC 6.1.1.9
   ATP + tRNA(Val) + L-Valine => AMP + Diphosphate + L-Valyl-tRNA(Val)  (cytosol)
   Genes: SPD_0494

16. Cysteinyl-tRNA synthetase, EC 6.1.1.16
   ATP + L-Cysteine + tRNA(Cys) => AMP + L-Cysteinyl-tRNA(Cys) + Diphosphate  (cytosol)
   Genes: SPD_0515

17. Glycyl-tRNA synthetase, EC 6.1.1.14
   ATP + Glycine + tRNA(Gly) => AMP + Glycyl-tRNA(Gly) + Diphosphate  (cytosol)
   Genes: SPD_1304 and SPD_1305

18. Histidyl-tRNA synthetase, EC 6.1.1.21
   ATP + L-Histidine + tRNA(His) => AMP + L-Histidyl-tRNA(His) + Diphosphate  (cytosol)
   Genes: SPD_1950

19. Leucyl-tRNA synthetase, EC 6.1.1.4
   ATP + L-Leucine + tRNA(Leu) => AMP + L-Leucyl-tRNA(Leu) + Diphosphate  (cytosol)
   Genes: SPD_0238

Subsystem: tRNA charging